Fructose and mannose metabolism in Planococcus faecalis
Subsystem of 1598147.0 (lanl/friendlyNets), a genome-scale metabolic model of Planococcus faecalis. It holds 4 reactions and 4 genes.
The model file names no subsystems; reactions are grouped by the subsystem or pathway that their identifiers have in BiGG, VMH, KEGG or MetaCyc, so a group may be only a fragment of its pathway.

1. GDP-mannose 4,6-hydro-lyase (GDP-4-dehydro-6-deoxy-D-mannose-forming), EC 4.2.1.47
   GDP-mannose -> H2O + GDP-4-dehydro-D-rhamnose  (cytosol)
   Genes: WP_058384605.1

2. GDP-L-fucose:NADP+ 4-oxidoreductase (3,5-epimerizing), EC 1.1.1.271
   GDP-L-fucose + NADP <-> NADPH + H+ + GDP-4-dehydro-D-rhamnose  (cytosol)
   Genes: WP_071153318.1

3. ATP:D-fructose-1-phosphate 6-phosphotransferase, EC 2.7.1.56
   ATP + D-fructose-1-phosphate -> ADP + H+ + D-fructose-1,6-bisphosphate  (cytosol)
   Genes: WP_071154305.1

4. D-Fructose 1-phosphate D-glyceraldehyde-3-phosphate-lyase, EC 4.1.2.13
   D-fructose-1-phosphate <-> D-Glyceraldehyde + Glycerone-phosphate  (cytosol)
   Genes: WP_071153044.1

Genes: WP_058384605.1, WP_071154305.1, WP_071153044.1, WP_071153318.1